# Metabolic pathways - Paraburkholderia xenovorans LB400 (part 4 of 12)
KEGG pathway bxb01100
Organism: Paraburkholderia xenovorans LB400 (Prokaryotes > Bacteria > Betaproteobacteria > Paraburkholderia)
The steps and any description are KEGG's general ones. This genome's genes are matched to them by orthology.

## Purine degradation, xanthine => urea (module M00546, complete in this genome)
1. Xanthine <=> Urate. Xanthine + NAD+ + H2O <=> Urate + NADH + H+ (R02103, EC 1.17.1.4). Catalysed by xanthine dehydrogenase YagR molybdenum-binding subunit: DR64_4557, DR64_6627, DR64_8583; xanthine dehydrogenase YagS FAD-binding subunit: DR64_4556, DR64_6626, DR64_7245, DR64_8584; xanthine dehydrogenase small subunit: xdhA (DR64_1562), xdhA (DR64_3112); xanthine dehydrogenase large subunit: xdhB (DR64_1561), xdhB (DR64_3111); xanthine dehydrogenase YagT iron-sulfur-binding subunit: DR64_4555, DR64_6625, DR64_8585.
2. Urate <=> 5-Hydroxyisourate. Urate + NADH + H+ + Oxygen <=> 5-Hydroxyisourate + NAD+ + H2O (R09514, EC 1.14.13.113). Catalysed by FAD-dependent urate hydroxylase: DR64_4316, DR64_8313, DR64_8334.
3. 5-Hydroxyisourate <=> 5-Hydroxy-2-oxo-4-ureido-2,5-dihydro-1H-imidazole-5-carboxylate. 5-Hydroxyisourate + H2O <=> 5-Hydroxy-2-oxo-4-ureido-2,5-dihydro-1H-imidazole-5-carboxylate (R06601, EC 3.5.2.17). Catalysed by 5-hydroxyisourate hydrolase: uraH (DR64_4094).
4. 5-Hydroxy-2-oxo-4-ureido-2,5-dihydro-1H-imidazole-5-carboxylate <=> (S)-Allantoin. 5-Hydroxy-2-oxo-4-ureido-2,5-dihydro-1H-imidazole-5-carboxylate <=> (S)-Allantoin + CO2 (R06604, EC 4.1.1.97). Catalysed by 2-oxo-4-hydroxy-4-carboxy-5-ureidoimidazoline decarboxylase: uraD (DR64_4088).
5. (S)-Allantoin <=> Allantoate. (S)-Allantoin + H2O <=> Allantoate (R02425, EC 3.5.2.5). Catalysed by allantoinase: DR64_4087.
6. Allantoate <=> Urea. Allantoate + H2O <=> (S)-Ureidoglycolate + Urea (R02422, EC 3.5.3.4). Catalysed by allantoicase: alc (DR64_2742), alc (DR64_4089), alc (DR64_4985), alc (DR64_8492).

## Trehalose biosynthesis, D-glucose-1P => trehalose (module M00565, complete in this genome)
1. D-Glucose 1-phosphate <=> ADP-glucose. ATP + D-Glucose 1-phosphate <=> Diphosphate + ADP-glucose (R00948, EC 2.7.7.27). Catalysed by glucose-1-phosphate adenylyltransferase: glgC (DR64_615).
2. ADP-glucose <=> Amylose. ADP-glucose + Amylose <=> ADP + Amylose (R02421, EC 2.4.1.21). Catalysed by starch synthase: glgA (DR64_616), glgA (DR64_6592).
3. Amylose <=> Starch (R02110, EC 2.4.1.18). Catalysed by 1,4-alpha-glucan branching enzyme: glgB (DR64_5192).
4. Starch <=> Maltodextrin. Starch + n H2O <=> (n+1) Maltodextrin (R11261, EC 3.2.1.68). Catalysed by isoamylase: glgX (DR64_5193), glgX (DR64_6629).
5. Maltodextrin <=> 1-alpha-D-[(1->4)-alpha-D-Glucosyl](n-1)-alpha-D-glucopyranoside (R01824, EC 5.4.99.15). Catalysed by (1->4)-alpha-D-glucan 1-alpha-D-glucosylmutase: treY (DR64_5196).
6. 1-alpha-D-[(1->4)-alpha-D-Glucosyl](n-1)-alpha-D-glucopyranoside <=> alpha,alpha-Trehalose. 1-alpha-D-[(1->4)-alpha-D-Glucosyl](n-1)-alpha-D-glucopyranoside + H2O <=> alpha,alpha-Trehalose + Maltodextrin (R11256, EC 3.2.1.141). Catalysed by maltooligosyltrehalose trehalohydrolase: treZ (DR64_5194).

## Pyrimidine deoxyribonucleotide biosynthesis, UDP => dTTP (module M00938, complete in this genome)
1. UDP <=> dUDP. Reaction R02018 (DR64_2697, DR64_7012, DR64_2698), as in step 7 of module M00053.
2. dUDP <=> dUTP. Reaction R02331 (DR64_3751), as in step 8 of module M00053.
3. dUTP <=> dUMP. dUTP + H2O <=> dUMP + Diphosphate (R02100, EC 3.6.1.23). Catalysed by dUTP diphosphatase: dut (DR64_2968).
4. dUMP <=> dTMP. dUMP + 5,10-Methylenetetrahydrofolate <=> Dihydrofolate + dTMP (R02101, EC 2.1.1.45). Catalysed by thymidylate synthase: DR64_2387, thyA (DR64_3192).
5. dTMP <=> dTDP. ATP + dTMP <=> ADP + dTDP (R02094, EC 2.7.4.9). Catalysed by dTMP kinase: tmk (DR64_4412).
6. dTDP <=> dTTP. ATP + dTDP <=> ADP + dTTP (R02093, EC 2.7.4.6). Catalysed by nucleoside-diphosphate kinase: DR64_3751.

## Adenine ribonucleotide degradation, AMP => Urate (module M00958, complete in this genome)
1. AMP <=> IMP. Reaction R00181. No gene is listed for this step.
2. IMP <=> Inosine. IMP + H2O <=> Inosine + Orthophosphate (R01126, EC 3.1.3.5). Catalysed by 5'-nucleotidase: DR64_1732; 5'/3'-nucleotidase: surE (DR64_57).
3. From the substrate of step 1: AMP <=> Adenosine. AMP + H2O <=> Adenosine + Orthophosphate (R00183, EC 3.1.3.5). Catalysed by 5'-nucleotidase: DR64_1732; 5'/3'-nucleotidase: surE.
4. Adenosine <=> Inosine. Adenosine + H2O <=> Inosine + Ammonia (R01560, EC 3.5.4.4). Catalysed by purine-nucleoside/S-methyl-5'-thioadenosine phosphorylase / adenosine deaminase: DR64_49.
5. Inosine <=> Hypoxanthine. Inosine + Orthophosphate <=> Hypoxanthine + alpha-D-Ribose 1-phosphate (R01863, EC 2.4.2.1). Catalysed by purine-nucleoside/S-methyl-5'-thioadenosine phosphorylase / adenosine deaminase: DR64_49; purine/pyrimidine-nucleoside phosphorylase: DR64_8440.
6. Hypoxanthine <=> Xanthine. Hypoxanthine + NAD+ + H2O <=> Xanthine + NADH + H+ (R01768, EC 1.17.1.4). Catalysed by xanthine dehydrogenase YagR molybdenum-binding subunit: DR64_4557, DR64_6627, DR64_8583; xanthine dehydrogenase YagS FAD-binding subunit: DR64_4556, DR64_6626, DR64_7245, DR64_8584; xanthine dehydrogenase small subunit: xdhA; xanthine dehydrogenase large subunit: xdhB; xanthine dehydrogenase YagT iron-sulfur-binding subunit: DR64_4555, DR64_6625, DR64_8585.
7. Xanthine <=> Urate. Reaction R02103 (DR64_4557, DR64_6627, DR64_8583, DR64_4556, DR64_6626, DR64_7245, DR64_8584, xdhA, xdhB, DR64_4555, DR64_6625, DR64_8585), as in step 1 of module M00546.

## Guanine ribonucleotide biosynthesis, IMP => GDP,GTP (module M00050, complete in this genome)
1. IMP <=> Xanthosine 5'-phosphate. IMP + NAD+ + H2O <=> Xanthosine 5'-phosphate + NADH + H+ (R01130, EC 1.1.1.205). Catalysed by IMP dehydrogenase: guaB (DR64_3871).
2. Xanthosine 5'-phosphate <=> GMP. ATP + Xanthosine 5'-phosphate + Ammonia <=> AMP + Diphosphate + GMP (R01230, EC 6.3.5.2). Catalysed by GMP synthase (glutamine-hydrolysing): DR64_2184, guaA (DR64_3873). Alternatively: ATP + Xanthosine 5'-phosphate + L-Glutamine + H2O <=> AMP + Diphosphate + GMP + L-Glutamate (R01231, EC 6.3.5.2). Catalysed by GMP synthase (glutamine-hydrolysing): DR64_2184, guaA.
3. GMP <=> GDP. ATP + GMP <=> ADP + GDP (R00332, EC 2.7.4.8). Catalysed by guanylate kinase: gmk (DR64_3067).
4. GDP <=> GTP. ATP + GDP <=> ADP + GTP (R00330, EC 2.7.4.6). Catalysed by nucleoside-diphosphate kinase: DR64_3751.

## Pyrimidine ribonucleotide biosynthesis, UMP => UDP/UTP,CDP/CTP (module M00052, complete in this genome)
1. UMP <=> UDP. ATP + UMP <=> ADP + UDP (R00158, EC 2.7.4.22). Catalysed by uridylate kinase: pyrH (DR64_3849).
2. UDP <=> UTP. ATP + UDP <=> ADP + UTP (R00156, EC 2.7.4.6). Catalysed by nucleoside-diphosphate kinase: DR64_3751.
3. UTP <=> CTP. ATP + UTP + Ammonia <=> ADP + Orthophosphate + CTP (R00571, EC 6.3.4.2). Catalysed by CTP synthase: pyrG (DR64_3732). Alternatively: ATP + UTP + L-Glutamine + H2O <=> ADP + Orthophosphate + CTP + L-Glutamate (R00573, EC 6.3.4.2). Catalysed by CTP synthase: pyrG.
4. CTP <=> CDP. ATP + CDP <=> ADP + CTP (R00570, EC 2.7.4.6). Catalysed by nucleoside-diphosphate kinase: DR64_3751.

## ADP-LDmanHep biosynthesis, sedoheptulose-7P => ADP-LDmanHep (module M00064, complete in this genome)
1. Sedoheptulose 7-phosphate <=> D-glycero-beta-D-manno-Heptose 7-phosphate (R05645, EC 5.3.1.28). Catalysed by D-sedoheptulose 7-phosphate isomerase: gmhA (DR64_1988).
2. D-glycero-beta-D-manno-Heptose 7-phosphate <=> D-glycero-beta-D-manno-Heptose 1,7-bisphosphate. ATP + D-glycero-beta-D-manno-Heptose 7-phosphate <=> ADP + D-glycero-beta-D-manno-Heptose 1,7-bisphosphate (R05646, EC 2.7.1.167). Catalysed by D-glycero-beta-D-manno-heptose-7-phosphate kinase: rfaE (DR64_1405), rfaE (DR64_3148).
3. D-glycero-beta-D-manno-Heptose 1,7-bisphosphate <=> D-glycero-beta-D-manno-Heptose 1-phosphate. D-glycero-beta-D-manno-Heptose 1,7-bisphosphate + H2O <=> D-glycero-beta-D-manno-Heptose 1-phosphate + Orthophosphate (R05647, EC 3.1.3.82). Catalysed by D-glycero-D-manno-heptose 1,7-bisphosphate phosphatase: DR64_1691.
4. D-glycero-beta-D-manno-Heptose 1-phosphate <=> ADP-D-glycero-beta-D-manno-heptose. ATP + D-glycero-beta-D-manno-Heptose 1-phosphate <=> Diphosphate + ADP-D-glycero-beta-D-manno-heptose (R05644, EC 2.7.7.70). Catalysed by D-glycero-beta-D-manno-heptose 1-phosphate adenylyltransferase: rfaE (DR64_1906).
5. ADP-D-glycero-beta-D-manno-heptose <=> ADP-L-glycero-beta-D-manno-heptose (R05176, EC 5.1.3.20). Catalysed by ADP-L-glycero-D-manno-heptose 6-epimerase: rfaD (DR64_3149).

## Tyrosine degradation, tyrosine => homogentisate (module M00044, complete in this genome)
1. L-Tyrosine <=> 3-(4-Hydroxyphenyl)pyruvate. L-Tyrosine + 2-Oxoglutarate <=> 3-(4-Hydroxyphenyl)pyruvate + L-Glutamate (R00734, EC 2.6.1.57, 2.6.1.9). Catalysed by histidinol-phosphate aminotransferase: hisC; aromatic-amino-acid transaminase: tyrB (DR64_6537), DR64_844.
2. 3-(4-Hydroxyphenyl)pyruvate <=> Homogentisate. 3-(4-Hydroxyphenyl)pyruvate + Oxygen <=> Homogentisate + CO2 (R02521, EC 1.13.11.27). Catalysed by 4-hydroxyphenylpyruvate dioxygenase: hppD (DR64_2448), DR64_5106.
3. Homogentisate <=> 4-Maleylacetoacetate. Homogentisate + Oxygen <=> 4-Maleylacetoacetate (R02519, EC 1.13.11.5). Catalysed by homogentisate 1,2-dioxygenase: hmgA (DR64_1576), hmgA (DR64_408), hmgA (DR64_7427), hmgA (DR64_7457).
4. 4-Maleylacetoacetate <=> 4-Fumarylacetoacetate (R03181, EC 5.2.1.2). Catalysed by maleylacetoacetate isomerase: maiA (DR64_1818), maiA (DR64_319), maiA (DR64_406).
5. 4-Fumarylacetoacetate <=> Acetoacetate + Fumarate. Acetoacetate + Fumarate <=> 4-Fumarylacetoacetate + H2O (R01364, EC 3.7.1.2). Catalysed by fumarylacetoacetase: fahA (DR64_1575), fahA (DR64_407), fahA (DR64_4855), fahA (DR64_7456); fumarylacetoacetate (FAA) hydrolase: DR64_1911, DR64_7545.

## Pantothenate biosynthesis, valine/L-aspartate => pantothenate (module M00119, complete in this genome)
1. L-Valine <=> 3-Methyl-2-oxobutanoic acid. Reaction R01214 (ilvE), as in step 5 of module M00019.
2. 3-Methyl-2-oxobutanoic acid <=> 2-Dehydropantoate. 5,10-Methylenetetrahydrofolate + 3-Methyl-2-oxobutanoic acid + H2O <=> Tetrahydrofolate + 2-Dehydropantoate (R01226, EC 2.1.2.11). Catalysed by 3-methyl-2-oxobutanoate hydroxymethyltransferase: panB (DR64_1633).
3. 2-Dehydropantoate <=> (R)-Pantoate. (R)-Pantoate + NADP+ <=> 2-Dehydropantoate + NADPH + H+ (R02472, EC 1.1.1.169). Catalysed by 2-dehydropantoate 2-reductase: DR64_4590, DR64_6072, DR64_6539.
4. New starting compound: L-Aspartate <=> beta-Alanine. L-Aspartate <=> beta-Alanine + CO2 (R00489, EC 4.1.1.11, 4.1.1.15). Catalysed by aspartate 1-decarboxylase: panD (DR64_1192); glutamate decarboxylase: DR64_1503, DR64_7895.
5. (R)-Pantoate + beta-Alanine <=> Pantothenate. ATP + (R)-Pantoate + beta-Alanine <=> AMP + Diphosphate + Pantothenate (R02473, EC 6.3.2.1). Catalysed by pantoate--beta-alanine ligase: panC (DR64_1191).

## Coenzyme A biosynthesis, pantothenate => CoA (module M00120, complete in this genome)
1. Pantothenate <=> D-4'-Phosphopantothenate. ATP + Pantothenate <=> ADP + D-4'-Phosphopantothenate (R03018, EC 2.7.1.33). Catalysed by type III pantothenate kinase: coaX (DR64_1904).
2. D-4'-Phosphopantothenate <=> (R)-4'-Phosphopantothenoyl-L-cysteine. CTP + D-4'-Phosphopantothenate + L-Cysteine <=> CMP + Diphosphate + (R)-4'-Phosphopantothenoyl-L-cysteine (R04231, EC 6.3.2.5). Catalysed by phosphopantothenoylcysteine decarboxylase / phosphopantothenate---cysteine ligase: coaBC (DR64_2970).
3. (R)-4'-Phosphopantothenoyl-L-cysteine <=> Pantetheine 4'-phosphate. (R)-4'-Phosphopantothenoyl-L-cysteine <=> Pantetheine 4'-phosphate + CO2 (R03269, EC 4.1.1.36). Catalysed by phosphopantothenoylcysteine decarboxylase / phosphopantothenate---cysteine ligase: coaBC.
4. Pantetheine 4'-phosphate <=> Dephospho-CoA. ATP + Pantetheine 4'-phosphate <=> Diphosphate + Dephospho-CoA (R03035, EC 2.7.7.3). Catalysed by pantetheine-phosphate adenylyltransferase: coaD (DR64_1815).
5. Dephospho-CoA <=> CoA. ATP + Dephospho-CoA <=> ADP + CoA (R00130, EC 2.7.1.24). Catalysed by dephospho-CoA kinase: coaE (DR64_2677).

## Biotin biosynthesis, pimeloyl-ACP/CoA => biotin (module M00123, complete in this genome)
1. Pimeloyl-[acyl-carrier protein] <=> 8-Amino-7-oxononanoate. Pimeloyl-[acyl-carrier protein] + L-Alanine <=> 8-Amino-7-oxononanoate + Acyl-carrier protein + CO2 (R10124, EC 2.3.1.47). Catalysed by 8-amino-7-oxononanoate synthase: bioF (DR64_1940).
2. New starting compound: Pimeloyl-CoA <=> 8-Amino-7-oxononanoate. Pimeloyl-CoA + L-Alanine <=> 8-Amino-7-oxononanoate + CoA + CO2 (R03210, EC 2.3.1.47). Catalysed by 8-amino-7-oxononanoate synthase: bioF.
3. 8-Amino-7-oxononanoate <=> 7,8-Diaminononanoate. S-Adenosyl-L-methionine + 8-Amino-7-oxononanoate <=> S-Adenosyl-4-methylthio-2-oxobutanoate + 7,8-Diaminononanoate (R03231, EC 2.6.1.62). Catalysed by adenosylmethionine---8-amino-7-oxononanoate aminotransferase: bioA (DR64_1939).
4. 7,8-Diaminononanoate <=> Dethiobiotin. ATP + 7,8-Diaminononanoate + CO2 <=> ADP + Orthophosphate + Dethiobiotin (R03182, EC 6.3.3.3). Catalysed by dethiobiotin synthetase: bioD (DR64_1941).
5. Dethiobiotin <=> Biotin. Dethiobiotin + Sulfur donor + 2 S-Adenosyl-L-methionine + 2 e- + 2 H+ <=> Biotin + 2 L-Methionine + 2 5'-Deoxyadenosine (R01078, EC 2.8.1.6). Catalysed by biotin synthase: bioB (DR64_1942).

## Homoprotocatechuate degradation, homoprotocatechuate => 2-oxohept-3-enedioate (module M00533, complete in this genome)
1. 3,4-Dihydroxyphenylacetate <=> 2-Hydroxy-5-carboxymethylmuconate semialdehyde. 3,4-Dihydroxyphenylacetate + Oxygen <=> 2-Hydroxy-5-carboxymethylmuconate semialdehyde (R03303, EC 1.13.11.15). Catalysed by 3,4-dihydroxyphenylacetate 2,3-dioxygenase: hpaD (DR64_7333).
2. 2-Hydroxy-5-carboxymethylmuconate semialdehyde <=> 5-Carboxymethyl-2-hydroxymuconate. 2-Hydroxy-5-carboxymethylmuconate semialdehyde + NAD+ + H2O <=> 5-Carboxymethyl-2-hydroxymuconate + NADH + H+ (R04418, EC 1.2.1.60). Catalysed by 5-carboxymethyl-2-hydroxymuconic-semialdehyde dehydrogenase: hpaE (DR64_7332).
3. 5-Carboxymethyl-2-hydroxymuconate <=> 5-Carboxy-2-oxohept-3-enedioate (R04379, EC 5.3.3.10). Catalysed by 5-carboxymethyl-2-hydroxymuconate isomerase: DR64_7334.
4. 5-Carboxy-2-oxohept-3-enedioate <=> 2-Hydroxyhepta-2,4-dienedioate. 5-Carboxy-2-oxohept-3-enedioate <=> 2-Hydroxyhepta-2,4-dienedioate + CO2 (R04380, EC 4.1.1.68). Catalysed by 5-oxopent-3-ene-1,2,5-tricarboxylate decarboxylase / 2-hydroxyhepta-2,4-diene-1,7-dioate isomerase: DR64_7330, hpaG (DR64_7331).
5. 2-Hydroxyhepta-2,4-dienedioate <=> 2-Oxohept-3-enedioate. 2-Oxohept-3-enedioate <=> 2-Hydroxyhepta-2,4-dienedioate (R04134, EC 5.3.3.-). Catalysed by 5-oxopent-3-ene-1,2,5-tricarboxylate decarboxylase / 2-hydroxyhepta-2,4-diene-1,7-dioate isomerase: DR64_7330, hpaG.

## Cumate degradation, p-cumate => 2-oxopent-4-enoate + 2-methylpropanoate (module M00539, complete in this genome)
1. p-Cumate <=> cis-2,3-Dihydroxy-2,3-dihydro-p-cumate. p-Cumate + Oxygen + NADH + H+ <=> cis-2,3-Dihydroxy-2,3-dihydro-p-cumate + NAD+ (R05247, EC 1.14.12.25). Catalysed by p-cumate 2,3-dioxygenase subunit alpha: DR64_1255; p-cumate 2,3-dioxygenase subunit beta: DR64_1254; p-cumate 2,3-dioxygenase ferredoxin component: bphA3 (DR64_1251); p-cumate 2,3-dioxygenase ferredoxin reductase component: bphA4 (DR64_1256).
2. cis-2,3-Dihydroxy-2,3-dihydro-p-cumate <=> 2,3-Dihydroxy-p-cumate. cis-2,3-Dihydroxy-2,3-dihydro-p-cumate + NAD+ <=> 2,3-Dihydroxy-p-cumate + NADH + H+ (R05240, EC 1.3.1.58). Catalysed by 2,3-dihydroxy-2,3-dihydro-p-cumate dehydrogenase: DR64_1252.
3. 2,3-Dihydroxy-p-cumate <=> 2-Hydroxy-3-carboxy-6-oxo-7-methylocta-2,4-dienoate. 2,3-Dihydroxy-p-cumate + Oxygen <=> 2-Hydroxy-3-carboxy-6-oxo-7-methylocta-2,4-dienoate (R05248, EC 1.13.11.-). Catalysed by 2,3-dihydroxy-p-cumate/2,3-dihydroxybenzoate 3,4-dioxygenase: DR64_1253.
4. 2-Hydroxy-3-carboxy-6-oxo-7-methylocta-2,4-dienoate <=> 2-Hydroxy-6-oxo-7-methylocta-2,4-dienoate. 2-Hydroxy-3-carboxy-6-oxo-7-methylocta-2,4-dienoate <=> 2-Hydroxy-6-oxo-7-methylocta-2,4-dienoate + CO2 (R05377, EC 4.1.1.-). Catalysed by HCOMODA/2-hydroxy-3-carboxy-muconic semialdehyde decarboxylase: DR64_1250.
5. 2-Hydroxy-6-oxo-7-methylocta-2,4-dienoate <=> 2-Hydroxy-2,4-pentadienoate + 2-Methylpropanoate. 2-Hydroxy-6-oxo-7-methylocta-2,4-dienoate + H2O <=> 2-Methylpropanoate + 2-Hydroxy-2,4-pentadienoate (R05364, EC 3.7.1.-). Catalysed by HOMODA hydrolase: DR64_1248.

## Galactonate degradation, De Ley-Doudoroff pathway, galactonate => glycerate-3P (module M00552, complete in this genome)
1. D-Galactonate <=> 2-Dehydro-3-deoxy-D-galactonate. D-Galactonate <=> 2-Dehydro-3-deoxy-D-galactonate + H2O (R03033, EC 4.2.1.6). Catalysed by galactonate dehydratase: DR64_2824, DR64_6316.
2. 2-Dehydro-3-deoxy-D-galactonate <=> 2-Dehydro-3-deoxy-6-phospho-D-galactonate. ATP + 2-Dehydro-3-deoxy-D-galactonate <=> ADP + 2-Dehydro-3-deoxy-6-phospho-D-galactonate (R03387, EC 2.7.1.58). Catalysed by 2-dehydro-3-deoxygalactonokinase: DR64_2718.
3. 2-Dehydro-3-deoxy-6-phospho-D-galactonate <=> D-Glyceraldehyde 3-phosphate. 2-Dehydro-3-deoxy-6-phospho-D-galactonate <=> Pyruvate + D-Glyceraldehyde 3-phosphate (R01064, EC 4.1.2.21). Catalysed by 2-dehydro-3-deoxyphosphogalactonate aldolase: DR64_2719.
4. D-Glyceraldehyde 3-phosphate <=> 3-Phospho-D-glyceroyl phosphate. Reaction R01061 (gap), as in step 3 of module M00165.
5. 3-Phospho-D-glyceroyl phosphate <=> 3-Phospho-D-glycerate. Reaction R01512 (DR64_2857), as in step 2 of module M00165.

## Arginine succinyltransferase pathway, arginine => glutamate (module M00879, complete in this genome)
1. L-Arginine <=> N2-Succinyl-L-arginine. Succinyl-CoA + L-Arginine <=> CoA + N2-Succinyl-L-arginine (R00832, EC 2.3.1.109). Catalysed by arginine N-succinyltransferase: astA (DR64_603), aruF (DR64_604).
2. N2-Succinyl-L-arginine <=> N2-Succinyl-L-ornithine. N2-Succinyl-L-arginine + 2 H2O <=> N2-Succinyl-L-ornithine + CO2 + 2 Ammonia (R04189, EC 3.5.3.23). Catalysed by succinylarginine dihydrolase: astB (DR64_601).
3. N2-Succinyl-L-ornithine <=> N-Succinyl-L-glutamate 5-semialdehyde. N2-Succinyl-L-ornithine + 2-Oxoglutarate <=> N-Succinyl-L-glutamate 5-semialdehyde + L-Glutamate (R04217, EC 2.6.1.81). Catalysed by succinylornithine aminotransferase: astC (DR64_605).
4. N-Succinyl-L-glutamate 5-semialdehyde <=> N-Succinyl-L-glutamate. N-Succinyl-L-glutamate 5-semialdehyde + NAD+ + H2O <=> N-Succinyl-L-glutamate + NADH + H+ (R05049, EC 1.2.1.71). Catalysed by succinylglutamic semialdehyde dehydrogenase: astD (DR64_602).
5. N-Succinyl-L-glutamate <=> L-Glutamate. N-Succinyl-L-glutamate + H2O <=> L-Glutamate + Succinate (R00411, EC 3.5.1.96). Catalysed by succinylglutamate desuccinylase: astE (DR64_600).

## Molybdenum cofactor biosynthesis, GTP => molybdenum cofactor (module M00880, complete in this genome)
1. GTP <=> (8S)-3',8-Cyclo-7,8-dihydroguanosine 5'-triphosphate. GTP + S-Adenosyl-L-methionine + Reduced acceptor <=> (8S)-3',8-Cyclo-7,8-dihydroguanosine 5'-triphosphate + 5'-Deoxyadenosine + L-Methionine + Acceptor (R09394, EC 4.1.99.22). Catalysed by GTP 3',8-cyclase: moaA (DR64_1514), moaA (DR64_3224).
2. (8S)-3',8-Cyclo-7,8-dihydroguanosine 5'-triphosphate <=> Precursor Z. (8S)-3',8-Cyclo-7,8-dihydroguanosine 5'-triphosphate + H2O <=> Precursor Z + Diphosphate (R11372, EC 4.6.1.17). Catalysed by cyclic pyranopterin monophosphate synthase: moaC (DR64_2847).
3. Precursor Z <=> Molybdopterin. Precursor Z + 2 Thiocarboxy-[sulfur-carrier protein] <=> Molybdopterin + 2 Sulfur-carrier protein (R09395, EC 2.8.1.12). Catalysed by molybdopterin synthase catalytic subunit: DR64_81.
4. Molybdopterin <=> Adenylated molybdopterin. ATP + Molybdopterin <=> Diphosphate + Adenylated molybdopterin (R09726, EC 2.7.7.75). Catalysed by molybdopterin adenylyltransferase: DR64_3179.
5. Adenylated molybdopterin <=> Molybdoenzyme molybdenum cofactor. Adenylated molybdopterin + Molybdate <=> Molybdoenzyme molybdenum cofactor + AMP + H2O (R09735, EC 2.10.1.1). Catalysed by molybdopterin molybdotransferase: DR64_3222, DR64_83.

## GDP-D-Rha4N biosynthesis, Fru-6P => GDP-D-Rha4N (module M01006, complete in this genome)
1. D-Fructose 6-phosphate <=> D-Mannose 6-phosphate. D-Mannose 6-phosphate <=> D-Fructose 6-phosphate (R00772, EC 5.3.1.8). Catalysed by mannose-1-phosphate guanylyltransferase / mannose-6-phosphate isomerase: DR64_1543, DR64_208, DR64_4397, DR64_7037, DR64_8710.
2. D-Mannose 6-phosphate <=> D-Mannose 1-phosphate (R01818, EC 5.4.2.8). Catalysed by phosphomannomutase / phosphoglucomutase: DR64_1393.
3. D-Mannose 1-phosphate <=> GDP-mannose. GTP + D-Mannose 1-phosphate <=> Diphosphate + GDP-mannose (R00885, EC 2.7.7.13). Catalysed by mannose-1-phosphate guanylyltransferase / mannose-6-phosphate isomerase: DR64_1543, DR64_208, DR64_4397, DR64_7037, DR64_8710.
4. GDP-mannose <=> GDP-4-dehydro-6-deoxy-D-mannose. GDP-mannose <=> GDP-4-dehydro-6-deoxy-D-mannose + H2O (R00888, EC 4.2.1.47). Catalysed by GDPmannose 4,6-dehydratase: gmd (DR64_1539), gmd (DR64_4385), gmd (DR64_8715).
5. GDP-4-dehydro-6-deoxy-D-mannose <=> GDP-4-amino-4,6-dideoxy-alpha-D-mannose. GDP-4-amino-4,6-dideoxy-alpha-D-mannose + 2-Oxoglutarate <=> GDP-4-dehydro-6-deoxy-D-mannose + L-Glutamate (R10460, EC 2.6.1.102). Catalysed by perosamine synthetase: DR64_6763.

## GABA (gamma-Aminobutyrate) shunt (module M00027, complete in this genome)
1. L-Glutamate <=> 4-Aminobutanoate. L-Glutamate <=> 4-Aminobutanoate + CO2 (R00261, EC 4.1.1.15). Catalysed by glutamate decarboxylase: DR64_1503, DR64_7895.
2. 4-Aminobutanoate <=> Succinate semialdehyde. 4-Aminobutanoate + 2-Oxoglutarate <=> Succinate semialdehyde + L-Glutamate (R01648, EC 2.6.1.19). Catalysed by 4-aminobutyrate aminotransferase: gabT (DR64_6156), gabT (DR64_7278).
3. Succinate semialdehyde <=> Succinate. Succinate semialdehyde + NAD+ + H2O <=> Succinate + NADH + H+ (R00713, EC 1.2.1.16). Catalysed by succinate-semialdehyde dehydrogenase / glutarate-semialdehyde dehydrogenase: DR64_4215, DR64_4695, gabD (DR64_6155), DR64_6792, gabD (DR64_7276), DR64_7722, DR64_7779, DR64_7924, gabD (DR64_8133). Alternatively: Succinate semialdehyde + NADP+ + H2O <=> Succinate + NADPH + H+ (R00714, EC 1.2.1.16, 1.2.1.79). Catalysed by succinate-semialdehyde dehydrogenase / glutarate-semialdehyde dehydrogenase: DR64_4215, DR64_4695, gabD, DR64_6792, DR64_7722, DR64_7779, DR64_7924.

## Adenine ribonucleotide biosynthesis, IMP => ADP,ATP (module M00049, complete in this genome)
1. IMP <=> N6-(1,2-Dicarboxyethyl)-AMP. GTP + IMP + L-Aspartate <=> GDP + Orthophosphate + N6-(1,2-Dicarboxyethyl)-AMP (R01135, EC 6.3.4.4). Catalysed by adenylosuccinate synthase: purA (DR64_3765).
2. N6-(1,2-Dicarboxyethyl)-AMP <=> AMP. N6-(1,2-Dicarboxyethyl)-AMP <=> Fumarate + AMP (R01083, EC 4.3.2.2). Catalysed by adenylosuccinate lyase: purB.
3. AMP <=> ADP. ATP + AMP <=> 2 ADP (R00127, EC 2.7.4.3). Catalysed by adenylate kinase: adk (DR64_2931).
4. ADP <=> ATP. ATP + NDP <=> ADP + Nucleoside triphosphate (R00331, EC 2.7.4.6). Catalysed by nucleoside-diphosphate kinase: DR64_3751.

## CMP-KDO biosynthesis, ribulose-5P => CMP-KDO (module M00063, complete in this genome)
1. D-Ribulose 5-phosphate <=> D-Arabinose 5-phosphate. D-Arabinose 5-phosphate <=> D-Ribulose 5-phosphate (R01530, EC 5.3.1.13). Catalysed by arabinose-5-phosphate isomerase: DR64_1793.
2. D-Arabinose 5-phosphate <=> 3-Deoxy-D-manno-octulosonate 8-phosphate. 3-Deoxy-D-manno-octulosonate 8-phosphate + Orthophosphate <=> Phosphoenolpyruvate + D-Arabinose 5-phosphate + H2O (R03254, EC 2.5.1.55). Catalysed by 2-dehydro-3-deoxyphosphooctonate aldolase (KDO 8-P synthase): kdsA (DR64_3733).
3. 3-Deoxy-D-manno-octulosonate 8-phosphate <=> 3-Deoxy-D-manno-octulosonate. 3-Deoxy-D-manno-octulosonate 8-phosphate + H2O <=> 3-Deoxy-D-manno-octulosonate + Orthophosphate (R03350, EC 3.1.3.45). Catalysed by 3-deoxy-D-manno-octulosonate 8-phosphate phosphatase (KDO 8-P phosphatase): DR64_1794.
4. 3-Deoxy-D-manno-octulosonate <=> CMP-3-deoxy-D-manno-octulosonate. CTP + 3-Deoxy-D-manno-octulosonate <=> Diphosphate + CMP-3-deoxy-D-manno-octulosonate (R03351, EC 2.7.7.38). Catalysed by 3-deoxy-manno-octulosonate cytidylyltransferase (CMP-KDO synthetase): kdsB (DR64_2932).

## Entner-Doudoroff pathway, glucose-6P => glyceraldehyde-3P + pyruvate (module M00008, complete in this genome)
1. beta-D-Glucose 6-phosphate <=> D-Glucono-1,5-lactone 6-phosphate. Reaction R02736 (zwf), as in step 1 of module M00004.
2. D-Glucono-1,5-lactone 6-phosphate <=> 6-Phospho-D-gluconate. Reaction R02035 (pgl, DR64_1004), as in step 2 of module M00004.
3. 6-Phospho-D-gluconate <=> 2-Dehydro-3-deoxy-6-phospho-D-gluconate. 6-Phospho-D-gluconate <=> 2-Dehydro-3-deoxy-6-phospho-D-gluconate + H2O (R02036, EC 4.2.1.12). Catalysed by phosphogluconate dehydratase: edd (DR64_2759).
4. 2-Dehydro-3-deoxy-6-phospho-D-gluconate <=> D-Glyceraldehyde 3-phosphate + Pyruvate (R05605, EC 4.1.2.14). Catalysed by 2-dehydro-3-deoxyphosphogluconate aldolase / (4S)-4-hydroxy-2-oxoglutarate aldolase: eda (DR64_2760).

## Assimilatory sulfate reduction, sulfate => H2S (module M00176, complete in this genome)
1. Sulfate <=> Adenylyl sulfate. ATP + Sulfate <=> Diphosphate + Adenylyl sulfate (R00529, EC 2.7.7.4). Catalysed by sulfate adenylyltransferase subunit 1: cysN (DR64_1351); sulfate adenylyltransferase subunit 2: DR64_1352.
2. Adenylyl sulfate <=> 3'-Phosphoadenylyl sulfate. ATP + Adenylyl sulfate <=> ADP + 3'-Phosphoadenylyl sulfate (R00509, EC 2.7.1.25). Catalysed by adenylylsulfate kinase: cysC (DR64_172).
3. 3'-Phosphoadenylyl sulfate <=> Sulfite. Thioredoxin + 3'-Phosphoadenylyl sulfate <=> Thioredoxin disulfide + Sulfite + Adenosine 3',5'-bisphosphate (R02021, EC 1.8.4.8). Catalysed by phosphoadenosine phosphosulfate reductase: DR64_1353.
4. Sulfite <=> Hydrogen sulfide. Hydrogen sulfide + 3 NADP+ + 3 H2O <=> Sulfite + 3 NADPH + 3 H+ (R00858, EC 1.8.1.2). Catalysed by sulfite reductase (NADPH) flavoprotein alpha-component: DR64_4363; sulfite reductase (NADPH) hemoprotein beta-component: DR64_1355, DR64_6243.

## UDP-Glc biosynthesis, Glc => UDP-Glc (module M00549, complete in this genome)
1. alpha-D-Glucose <=> alpha-D-Glucose 6-phosphate. ATP + alpha-D-Glucose <=> ADP + alpha-D-Glucose 6-phosphate (R01786, EC 2.7.1.2). Catalysed by glucokinase: glk (DR64_1155). Alternatively: Polyphosphate + alpha-D-Glucose <=> Polyphosphate + alpha-D-Glucose 6-phosphate (R02189, EC 2.7.1.63). Catalysed by polyphosphate glucokinase: DR64_5560.
2. alpha-D-Glucose 6-phosphate <=> D-Glucose 1-phosphate. D-Glucose 1-phosphate <=> alpha-D-Glucose 6-phosphate (R00959, EC 5.4.2.2). Catalysed by phosphoglucomutase: pgm (DR64_6826), pgm (DR64_7902); phosphomannomutase / phosphoglucomutase: DR64_1393.
3. D-Glucose 1-phosphate <=> UDP-glucose. UTP + D-Glucose 1-phosphate <=> Diphosphate + UDP-glucose (R00289, EC 2.7.7.9). Catalysed by UTP--glucose-1-phosphate uridylyltransferase: galU (DR64_3495), galU (DR64_4377), galU (DR64_7043), galU (DR64_8705).

## Glycine cleavage system (module M00621, complete in this genome)
1. Glycine + Lipoylprotein <=> [Protein]-S8-aminomethyldihydrolipoyllysine + CO2 (R03425, EC 1.4.4.2). Catalysed by glycine cleavage system P protein (glycine dehydrogenase): gcvP (DR64_2233).
2. [Protein]-S8-aminomethyldihydrolipoyllysine + Tetrahydrofolate <=> Dihydrolipoylprotein + 5,10-Methylenetetrahydrofolate + Ammonia (R04125, EC 2.1.2.10). Catalysed by glycine cleavage system T protein (aminomethyltransferase): gcvT (DR64_2235).
3. Dihydrolipoylprotein <=> Lipoylprotein. Dihydrolipoylprotein + NAD+ <=> Lipoylprotein + NADH + H+ (R03815, EC 1.8.1.4). Catalysed by dihydrolipoyl dehydrogenase: lpdA, lpd3.
4. From the substrate of step 2: Glycine + Tetrahydrofolate <=> Ammonia + 5,10-Methylenetetrahydrofolate. Glycine + Tetrahydrofolate + NAD+ <=> 5,10-Methylenetetrahydrofolate + Ammonia + CO2 + NADH + H+ (R01221, EC 1.4.1.27). Catalysed by glycine cleavage system P protein (glycine dehydrogenase): gcvP; dihydrolipoyl dehydrogenase: lpdA, lpd3; glycine cleavage system T protein (aminomethyltransferase): gcvT; glycine cleavage system H protein: gcvH (DR64_2234).

## Catechol ortho-cleavage, catechol => 3-oxoadipate (module M00568, complete in this genome)
1. Catechol <=> cis,cis-Muconate. Catechol + Oxygen <=> cis,cis-Muconate (R00817, EC 1.13.11.1). Catalysed by catechol 1,2-dioxygenase: catA (DR64_4264).
2. cis,cis-Muconate <=> (S)-5-Oxo-2,5-dihydrofuran-2-acetate (R06989, EC 5.5.1.1). Catalysed by muconate cycloisomerase: DR64_4263.
3. (S)-5-Oxo-2,5-dihydrofuran-2-acetate <=> 2-Oxo-2,3-dihydrofuran-5-acetate (R06990, EC 5.3.3.4). Catalysed by muconolactone D-isomerase: catC (DR64_4265).
4. 2-Oxo-2,3-dihydrofuran-5-acetate <=> 3-Oxoadipate. 2-Oxo-2,3-dihydrofuran-5-acetate + H2O <=> 3-Oxoadipate (R02991, EC 3.1.1.24). Catalysed by 3-oxoadipate enol-lactonase: DR64_1914, pcaD (DR64_5925), pcaD (DR64_5977).

## Leucine biosynthesis, 2-oxoisovalerate => 2-oxoisocaproate (module M00432, complete in this genome)
1. 3-Methyl-2-oxobutanoic acid + Acetyl-CoA <=> alpha-Isopropylmalate. alpha-Isopropylmalate + CoA <=> Acetyl-CoA + 3-Methyl-2-oxobutanoic acid + H2O (R01213, EC 2.3.3.13). Catalysed by 2-isopropylmalate synthase: leuA (DR64_3600), leuA (DR64_928).
2. alpha-Isopropylmalate => (2R,3S)-3-Isopropylmalate. alpha-Isopropylmalate <=> 2-Isopropylmaleate + H2O (R03968, EC 4.2.1.33). Catalysed by 3-isopropylmalate/(R)-2-methylmalate dehydratase large subunit: leuC (DR64_415), leuC (DR64_4849), leuC (DR64_5219), leuC (DR64_5794); 3-isopropylmalate/(R)-2-methylmalate dehydratase small subunit: leuD (DR64_414), leuD (DR64_4848), leuD (DR64_5217), leuD (DR64_5795). Then: (2R,3S)-3-Isopropylmalate <=> 2-Isopropylmaleate + H2O (R04001, EC 4.2.1.33). Catalysed by 3-isopropylmalate/(R)-2-methylmalate dehydratase large subunit: leuC; 3-isopropylmalate/(R)-2-methylmalate dehydratase small subunit: leuD.
